Cardiolipin Biosynthesis CL(10:0/i-22:0/i-24:0/i-24:0) (SMP0256809)

Organism: Mus musculus
Category: Metabolite Pathway / Metabolic

Summary
Cardiolipin (CL) is an important component of the inner mitochondrial membrane where it constitutes about 20% of the total lipid composition. It is essential for the optimal function of numerous enzymes that are involved in mitochondrial energy metabolism (Wikipedia). Cardiolipin biosynthesis occurs mainly in the mitochondria, but there also exists an alternative synthesis route for CDP-diacylglycerol that takes place in the endoplasmic reticulum. This second route may supplement this pathway. All membrane-localized enzymes are coloured dark green in the image. First, dihydroxyacetone phosphate (or glycerone phosphate) from glycolysis is used by the cytosolic enzyme glycerol-3-phosphate dehydrogenase [NAD(+)] to synthesize sn-glycerol 3-phosphate. Second, the mitochondrial outer membrane enzyme glycerol-3-phosphate acyltransferase esterifies an acyl-group to the sn-1 position of sn-glycerol 3-phosphate to form 1-acyl-sn-glycerol 3-phosphate (lysophosphatidic acid or LPA). Third, the enzyme 1-acyl-sn-glycerol-3-phosphate acyltransferase converts LPA into phosphatidic acid (PA or 1,2-diacyl-sn-glycerol 3-phosphate) by esterifying an acyl-group to the sn-2 position of the glycerol backbone. PA is then transferred to the inner mitochondrial membrane to continue cardiolipin synthesis. Fourth, magnesium-dependent phosphatidate cytidylyltransferase catalyzes the conversion of PA into CDP-diacylglycerol. Fifth, CDP-diacylglycerol--glycerol-3-phosphate 3-phosphatidyltransferase synthesizes phosphatidylglycerophosphate (PGP). Sixth, phosphatidylglycerophosphatase and protein-tyrosine phosphatase dephosphorylates PGP to form phosphatidylglycerol (PG). Last, cardiolipin synthase catalyzes the synthesis of cardiolipin by transferring a phosphatidyl group from a second CDP-diacylglycerol to PG. It requires a divalent metal cation cofactor.

Reactions among these elements
1. Dihydroxyacetone phosphate + NADH => Glycerol 3-phosphate + NAD; enzyme: Glycerol-3-phosphate dehydrogenase [NAD(+)], cytoplasmic (Gpd1)
2. Decanoyl-CoA + Glycerol 3-phosphate => Coenzyme A + LysoPA(10:0/0:0); enzyme: Glycerol-3-phosphate acyltransferase (Gpam), glycerol-3-phosphate acyltransferase
3. LysoPA(10:0/0:0) + Isodocosanoyl-CoA => Coenzyme A + PA(10:0/i-22:0); enzyme: 1-Acyl-sn-glycerol-3-phosphate acyltransferase epsilon

Proteins
Glycerol-3-phosphate dehydrogenase [NAD(+)], cytoplasmic (Gpd1, P13707); Glycerol-3-phosphate dehydrogenase [NAD(+)], cytoplasmic (Gpd1, Q5DTS5); 1-Acyl-sn-glycerol-3-phosphate acyltransferase epsilon (Agpat5, Q9D1E8); 1-acyl-sn-glycerol-3-phosphate acyltransferase epsilon (Agpat5, Q8CGN6); Phosphatidate cytidylyltransferase 2 (Cds2, Q99L43); Phosphatidate cytidylyltransferase 2 (Cds2, Q6NSU1); CDP-diacylglycerol--glycerol-3-phosphate 3-phosphatidyltransferase, mitochondrial (Pgs1, Q8BHF7); CDP-diacylglycerol--glycerol-3-phosphate 3-phosphatidyltransferase, mitochondrial (Pgs1, Q8R4R7); Phosphatidylglycerophosphatase and protein-tyrosine phosphatase 1 (Ptpmt1, Q66GT5); Phosphatidylglycerophosphatase and protein-tyrosine phosphatase 1 (Ptpmt1, Q9D622); Glycerol-3-phosphate acyltransferase; Cardiolipin synthase

Genes in the diagram
Gpam, Crls1

Metabolites
CDP-DG(i-24:0/i-24:0); Coenzyme A; Cytidine monophosphate; Cytidine triphosphate; Decanoyl-CoA; Dihydroxyacetone phosphate; Glycerol 3-phosphate; Hydrogen Ion; Isodocosanoyl-CoA; LysoPA(10:0/0:0); NAD; NADH; PA(10:0/i-22:0); PG(16:0/16:0); Phosphate; Pyrophosphate; Water

References
PMID 3027100, PMID 3755721, PMID 3015943, PMID 1721057, PMID 16682971, PMID 16141072